Lactobacillus acidophilus strain KLDS 1.0901 (Tjmoutinho/Lactobacillus): Glyoxylate and dicarboxylate metabolism
Organism: Lactobacillus acidophilus
4 reactions and 4 genes.
The model file names no subsystems; reactions are grouped by the subsystem or pathway that their identifiers have in BiGG, VMH, KEGG or MetaCyc, so a group may be only a fragment of its pathway.

- NADP + Glycolate <=> NADPH + Glyoxalate + H+ in the cytosol. Glycolate:NADP+ oxidoreductase (EC 1.1.1.26, 1.1.1.79), encoded by 1579__SBML_DOT1SBML_DOT__peg_._1056 and 1579__SBML_DOT1SBML_DOT__peg_._1056.
- NAD + Glycolate <=> NADH + Glyoxalate + H+ in the cytosol. Glycolate:NAD+ oxidoreductase (EC 1.1.1.26, 1.1.1.29, 1.1.99.14), encoded by (1579__SBML_DOT1SBML_DOT__peg_._1056 and 1579__SBML_DOT1SBML_DOT__peg_._1056) or 1579__SBML_DOT1SBML_DOT__peg_._1056.
- NAD + Glycine + Tetrahydrofolate <=> NADH + CO2 + NH3 + 5-10-Methylenetetrahydrofolate in the cytosol. glycine synthase (EC 1.4.4.2, 1.8.1.4, 2.1.2.10), encoded by 1579__SBML_DOT1SBML_DOT__peg_._467.
- H+ + Hydroxypyruvate <=> CO2 + Glycolaldehyde in the cytosol. hydroxypyruvate carboxy-lyase (glycolaldehyde-forming) (EC 4.1.1.40), encoded by 1579__SBML_DOT1SBML_DOT__peg_._1512 or 1579__SBML_DOT1SBML_DOT__peg_._412.

Genes: 1579__SBML_DOT1SBML_DOT__peg_._1056, 1579__SBML_DOT1SBML_DOT__peg_._467, 1579__SBML_DOT1SBML_DOT__peg_._1512, 1579__SBML_DOT1SBML_DOT__peg_._412